EMBL GEMs Acutalibacter muris KB18: Threonine and Lysine Metabolism
Organism: Acutalibacter muris KB18
11 reactions and 12 genes.
The model file names no subsystems; reactions are grouped by the subsystem or pathway that their identifiers have in BiGG, VMH, KEGG or MetaCyc, so a group may be only a fragment of its pathway.

1. Aspartate kinase, EC 2.7.2.4
   L-Aspartate + ATP <-> 4-Phospho-L-aspartate + ADP  (cytosol)
   Genes: WP_066534217.1

2. Homoserine dehydrogenase (NADPH), EC 1.1.1.3
   L-Homoserine + NADP+ <-> L-Aspartate 4-semialdehyde + H+ + NADPH  (cytosol)
   Genes: WP_066534221.1

3. Dihydrodipicolinate synthase
   L-Aspartate 4-semialdehyde + Pyruvate -> 2,3-Dihydrodipicolinate + H+ + 2 H2O  (cytosol)
   Genes: WP_066533660.1 or WP_066541148.1

4. Dihydrodipicolinate reductase (NADPH), EC 1.3.1.26
   2,3-Dihydrodipicolinate + H+ + NADPH -> NADP+ + 2,3,4,5-Tetrahydrodipicolinate  (cytosol)
   Genes: WP_066533576.1 or WP_066541147.1

5. Tetrahydrodipicolinate succinylase, EC 2.3.1.117
   H2O + Succinyl-CoA + 2,3,4,5-Tetrahydrodipicolinate -> CoA + N-Succinyl-2-L-amino-6-oxoheptanedioate  (cytosol)

6. Succinyldiaminopimelate transaminase, EC 2.6.1.17
   2-Oxoglutarate + N-Succinyl-LL-2,6-diaminoheptanedioate <-> L-Glutamate + N-Succinyl-2-L-amino-6-oxoheptanedioate  (cytosol)
   Genes: WP_066533502.1

7. Homoserine kinase, EC 2.7.1.39
   ATP + L-Homoserine -> ADP + H+ + O-Phospho-L-homoserine  (cytosol)
   Genes: WP_066534219.1

8. Threonine synthase, EC 4.2.3.1
   H2O + O-Phospho-L-homoserine -> Phosphate + L-Threonine  (cytosol)
   Genes: WP_088364413.1

9. Succinyl-diaminopimelate desuccinylase, EC 3.5.1.18
   H2O + N-Succinyl-LL-2,6-diaminoheptanedioate -> LL-2,6-Diaminoheptanedioate + Succinate  (cytosol)
   Genes: WP_084384243.1

10. Diaminopimelate epimerase, EC 5.1.1.7
   LL-2,6-Diaminoheptanedioate <-> Meso-2,6-Diaminoheptanedioate  (cytosol)
   Genes: WP_066539767.1

11. Diaminopimelate decarboxylase, EC 4.1.1.20
   Meso-2,6-Diaminoheptanedioate + H+ -> CO2 + L-Lysine  (cytosol)
   Genes: WP_066533368.1

Genes: WP_066534217.1, WP_066533368.1, WP_066539767.1, WP_066533576.1, WP_066541147.1, WP_066533660.1, WP_066541148.1, WP_066534221.1, WP_066534219.1, WP_084384243.1, WP_066533502.1, WP_088364413.1